Cardiolipin Biosynthesis CL(12:0/19:0/i-19:0/25:0) (SMP0618234)

Organism: Rattus norvegicus
Category: Metabolite Pathway / Metabolic
Propagated by homology from SMP0191429

Description
Cardiolipin (CL) is an important component of the inner mitochondrial membrane where it constitutes about 20% of the total lipid composition. It is essential for the optimal function of numerous enzymes that are involved in mitochondrial energy metabolism (Wikipedia). Cardiolipin biosynthesis occurs mainly in the mitochondria, but there also exists an alternative synthesis route for CDP-diacylglycerol that takes place in the endoplasmic reticulum. This second route may supplement this pathway. All membrane-localized enzymes are coloured dark green in the image. First, dihydroxyacetone phosphate (or glycerone phosphate) from glycolysis is used by the cytosolic enzyme glycerol-3-phosphate dehydrogenase [NAD(+)] to synthesize sn-glycerol 3-phosphate. Second, the mitochondrial outer membrane enzyme glycerol-3-phosphate acyltransferase esterifies an acyl-group to the sn-1 position of sn-glycerol 3-phosphate to form 1-acyl-sn-glycerol 3-phosphate (lysophosphatidic acid or LPA). Third, the enzyme 1-acyl-sn-glycerol-3-phosphate acyltransferase converts LPA into phosphatidic acid (PA or 1,2-diacyl-sn-glycerol 3-phosphate) by esterifying an acyl-group to the sn-2 position of the glycerol backbone. PA is then transferred to the inner mitochondrial membrane to continue cardiolipin synthesis. Fourth, magnesium-dependent phosphatidate cytidylyltransferase catalyzes the conversion of PA into CDP-diacylglycerol. Fifth, CDP-diacylglycerol--glycerol-3-phosphate 3-phosphatidyltransferase synthesizes phosphatidylglycerophosphate (PGP). Sixth, phosphatidylglycerophosphatase and protein-tyrosine phosphatase dephosphorylates PGP to form phosphatidylglycerol (PG). Last, cardiolipin synthase catalyzes the synthesis of cardiolipin by transferring a phosphatidyl group from a second CDP-diacylglycerol to PG. It requires a divalent metal cation cofactor.

References
PMID 15057822, PMID 22673903, PMID 15489334, PMID 15632090